# Metabolic pathways - Robbsia andropogonis (part 1 of 4)
KEGG pathway rand01100
Organism: Robbsia andropogonis (Prokaryotes > Bacteria > Betaproteobacteria > Robbsia)
Projected from a reference pathway through KEGG orthologs, so not all of it need apply to this organism.
Only part of this genome's gene assignments is listed here.
Class: Pathway map

[Fatty acid biosynthesis, elongation (module M00083, complete in this genome)]
(1) Acetyl-[acyl-carrier protein] + Malonyl-[acyl-carrier protein] <=> Acetoacetyl-[acp]. Acetyl-[acyl-carrier protein] + Malonyl-[acyl-carrier protein] <=> Acetoacetyl-[acp] + CO2 + Acyl-carrier protein (R04355, EC 2.3.1.179). Catalysed by 3-oxoacyl-[acyl-carrier-protein] synthase II: fabF (ACQUFY_12480).
(2) Acetoacetyl-[acp] <=> (3R)-3-Hydroxybutanoyl-[acyl-carrier protein]. Reaction R04533.
(3) (3R)-3-Hydroxybutanoyl-[acyl-carrier protein] <=> But-2-enoyl-[acyl-carrier protein]. Reaction R04428.
(4) But-2-enoyl-[acyl-carrier protein] <=> Butyryl-[acp]. Butyryl-[acp] + NAD+ <=> But-2-enoyl-[acyl-carrier protein] + NADH + H+ (R04429, EC 1.3.1.9). Catalysed by enoyl-[acyl-carrier protein] reductase I: fabI (ACQUFY_07505). Alternatively: Butyryl-[acp] + NADP+ <=> But-2-enoyl-[acyl-carrier protein] + NADPH + H+ (R04430, EC 1.3.1.10). Catalysed by enoyl-[acyl-carrier protein] reductase I: fabI.
(5) Butyryl-[acp] + Malonyl-[acyl-carrier protein] <=> 3-Oxohexanoyl-[acp]. Butyryl-[acp] + Malonyl-[acyl-carrier protein] <=> 3-Oxohexanoyl-[acp] + CO2 + Acyl-carrier protein (R04952, EC 2.3.1.179). Catalysed by 3-oxoacyl-[acyl-carrier-protein] synthase II: fabF.
(6) 3-Oxohexanoyl-[acp] <=> (3R)-3-Hydroxyhexanoyl-[acyl-carrier protein]. Reaction R04953.
(7) (3R)-3-Hydroxyhexanoyl-[acyl-carrier protein] <=> trans-Hex-2-enoyl-[acp]. Reaction R04954.
(8) trans-Hex-2-enoyl-[acp] <=> Hexanoyl-[acp]. Hexanoyl-[acp] + NAD+ <=> trans-Hex-2-enoyl-[acp] + NADH + H+ (R04955, EC 1.3.1.9). Catalysed by enoyl-[acyl-carrier protein] reductase I: fabI. Alternatively: Hexanoyl-[acp] + NADP+ <=> trans-Hex-2-enoyl-[acp] + NADPH + H+ (R04956, EC 1.3.1.10). Catalysed by enoyl-[acyl-carrier protein] reductase I: fabI.
(9) Hexanoyl-[acp] + Malonyl-[acyl-carrier protein] <=> 3-Oxooctanoyl-[acp]. Hexanoyl-[acp] + Malonyl-[acyl-carrier protein] <=> 3-Oxooctanoyl-[acp] + CO2 + Acyl-carrier protein (R04957, EC 2.3.1.179). Catalysed by 3-oxoacyl-[acyl-carrier-protein] synthase II: fabF.
(10) 3-Oxooctanoyl-[acp] <=> (3R)-3-Hydroxyoctanoyl-[acyl-carrier protein]. Reaction R04536.
(11) (3R)-3-Hydroxyoctanoyl-[acyl-carrier protein] <=> trans-Oct-2-enoyl-[acp]. Reaction R04537.
(12) trans-Oct-2-enoyl-[acp] <=> Octanoyl-[acp]. Octanoyl-[acp] + NAD+ <=> trans-Oct-2-enoyl-[acp] + NADH + H+ (R04958, EC 1.3.1.9). Catalysed by enoyl-[acyl-carrier protein] reductase I: fabI. Alternatively: Octanoyl-[acp] + NADP+ <=> trans-Oct-2-enoyl-[acp] + NADPH + H+ (R04959, EC 1.3.1.10). Catalysed by enoyl-[acyl-carrier protein] reductase I: fabI.
(13) Octanoyl-[acp] + Malonyl-[acyl-carrier protein] <=> 3-Oxodecanoyl-[acp]. Octanoyl-[acp] + Malonyl-[acyl-carrier protein] <=> 3-Oxodecanoyl-[acp] + CO2 + Acyl-carrier protein (R04960, EC 2.3.1.179). Catalysed by 3-oxoacyl-[acyl-carrier-protein] synthase II: fabF.
(14) 3-Oxodecanoyl-[acp] <=> (3R)-3-Hydroxydecanoyl-[acyl-carrier protein]. Reaction R04534.
(15) (3R)-3-Hydroxydecanoyl-[acyl-carrier protein] <=> trans-Dec-2-enoyl-[acp]. Reaction R04535.
(16) trans-Dec-2-enoyl-[acp] <=> Decanoyl-[acp]. Decanoyl-[acp] + NAD+ <=> trans-Dec-2-enoyl-[acp] + NADH + H+ (R04961, EC 1.3.1.9). Catalysed by enoyl-[acyl-carrier protein] reductase I: fabI. Alternatively: Decanoyl-[acp] + NADP+ <=> trans-Dec-2-enoyl-[acp] + NADPH + H+ (R04962, EC 1.3.1.10). Catalysed by enoyl-[acyl-carrier protein] reductase I: fabI.
(17) Decanoyl-[acp] + Malonyl-[acyl-carrier protein] <=> 3-Oxododecanoyl-[acp]. Decanoyl-[acp] + Malonyl-[acyl-carrier protein] <=> 3-Oxododecanoyl-[acp] + CO2 + Acyl-carrier protein (R04963, EC 2.3.1.179). Catalysed by 3-oxoacyl-[acyl-carrier-protein] synthase II: fabF.
(18) 3-Oxododecanoyl-[acp] <=> (3R)-3-Hydroxydodecanoyl-[acyl-carrier protein]. Reaction R04964.
(19) (3R)-3-Hydroxydodecanoyl-[acyl-carrier protein] <=> trans-Dodec-2-enoyl-[acp]. Reaction R04965.
(20) trans-Dodec-2-enoyl-[acp] <=> Dodecanoyl-[acyl-carrier protein]. Dodecanoyl-[acyl-carrier protein] + NAD+ <=> trans-Dodec-2-enoyl-[acp] + NADH + H+ (R04724, EC 1.3.1.9). Catalysed by enoyl-[acyl-carrier protein] reductase I: fabI. Alternatively: Dodecanoyl-[acyl-carrier protein] + NADP+ <=> trans-Dodec-2-enoyl-[acp] + NADPH + H+ (R04725, EC 1.3.1.10). Catalysed by enoyl-[acyl-carrier protein] reductase I: fabI.
(21) Dodecanoyl-[acyl-carrier protein] + Malonyl-[acyl-carrier protein] <=> 3-Oxotetradecanoyl-[acp]. Dodecanoyl-[acyl-carrier protein] + Malonyl-[acyl-carrier protein] <=> 3-Oxotetradecanoyl-[acp] + CO2 + Acyl-carrier protein (R04726, EC 2.3.1.179). Catalysed by 3-oxoacyl-[acyl-carrier-protein] synthase II: fabF.
(22) 3-Oxotetradecanoyl-[acp] <=> (3R)-3-Hydroxytetradecanoyl-[acyl-carrier protein]. Reaction R04566.
(23) (3R)-3-Hydroxytetradecanoyl-[acyl-carrier protein] <=> trans-Tetradec-2-enoyl-[acp]. Reaction R04568.
(24) trans-Tetradec-2-enoyl-[acp] <=> Tetradecanoyl-[acp]. Tetradecanoyl-[acp] + NAD+ <=> trans-Tetradec-2-enoyl-[acp] + NADH + H+ (R04966, EC 1.3.1.9). Catalysed by enoyl-[acyl-carrier protein] reductase I: fabI. Alternatively: Tetradecanoyl-[acp] + NADP+ <=> trans-Tetradec-2-enoyl-[acp] + NADPH + H+ (R04967, EC 1.3.1.10). Catalysed by enoyl-[acyl-carrier protein] reductase I: fabI.
(25) Tetradecanoyl-[acp] + Malonyl-[acyl-carrier protein] <=> 3-Oxohexadecanoyl-[acp]. Tetradecanoyl-[acp] + Malonyl-[acyl-carrier protein] <=> 3-Oxohexadecanoyl-[acp] + CO2 + Acyl-carrier protein (R04968, EC 2.3.1.179). Catalysed by 3-oxoacyl-[acyl-carrier-protein] synthase II: fabF.
(26) 3-Oxohexadecanoyl-[acp] <=> (3R)-3-Hydroxypalmitoyl-[acyl-carrier protein]. Reaction R04543.
(27) (3R)-3-Hydroxypalmitoyl-[acyl-carrier protein] <=> trans-Hexadec-2-enoyl-[acp]. Reaction R04544.
(28) trans-Hexadec-2-enoyl-[acp] <=> Hexadecanoyl-[acp]. Hexadecanoyl-[acp] + NAD+ <=> trans-Hexadec-2-enoyl-[acp] + NADH + H+ (R04969, EC 1.3.1.9). Catalysed by enoyl-[acyl-carrier protein] reductase I: fabI. Alternatively: Hexadecanoyl-[acp] + NADP+ <=> trans-Hexadec-2-enoyl-[acp] + NADPH + H+ (R04970, EC 1.3.1.10). Catalysed by enoyl-[acyl-carrier protein] reductase I: fabI.

[Valine/isoleucine biosynthesis, pyruvate => valine / 2-oxobutanoate => isoleucine (module M00019, complete in this genome)]
(1) Pyruvate <=> (S)-2-Acetolactate. (S)-2-Acetolactate + CO2 <=> 2 Pyruvate (R00226, EC 2.2.1.6). Catalysed by acetolactate synthase I/II/III large subunit: ACQUFY_11690; acetolactate synthase I/III small subunit: ilvN (ACQUFY_11685).
(2) (S)-2-Acetolactate <=> 3-Hydroxy-3-methyl-2-oxobutanoic acid (R05071, EC 1.1.1.86). Catalysed by ketol-acid reductoisomerase: ilvC (ACQUFY_11680).
(3) 3-Hydroxy-3-methyl-2-oxobutanoic acid => (R)-2,3-Dihydroxy-3-methylbutanoate. (R)-2,3-Dihydroxy-3-methylbutanoate + NADP+ <=> 3-Hydroxy-3-methyl-2-oxobutanoic acid + NADPH + H+ (R04440, EC 1.1.1.86). Catalysed by ketol-acid reductoisomerase: ilvC.
* Alternative to steps 2-3: (S)-2-Acetolactate => (R)-2,3-Dihydroxy-3-methylbutanoate. (R)-2,3-Dihydroxy-3-methylbutanoate + NADP+ <=> (S)-2-Acetolactate + NADPH + H+ (R04439, EC 1.1.1.86). Catalysed by ketol-acid reductoisomerase: ilvC.
(4) (R)-2,3-Dihydroxy-3-methylbutanoate <=> 3-Methyl-2-oxobutanoic acid. (R)-2,3-Dihydroxy-3-methylbutanoate <=> 3-Methyl-2-oxobutanoic acid + H2O (R04441, EC 4.2.1.9). Catalysed by dihydroxy-acid dehydratase: ilvD (ACQUFY_10295).
(5) 3-Methyl-2-oxobutanoic acid <=> L-Valine. L-Valine + 2-Oxoglutarate <=> 3-Methyl-2-oxobutanoic acid + L-Glutamate (R01214, EC 2.6.1.42). Catalysed by branched-chain amino acid aminotransferase: ACQUFY_18150.
(6) New starting compound: 2-Oxobutanoate <=> (S)-2-Aceto-2-hydroxybutanoate. Pyruvate + 2-Oxobutanoate <=> (S)-2-Aceto-2-hydroxybutanoate + CO2 (R08648, EC 2.2.1.6). Catalysed by acetolactate synthase I/II/III large subunit: ACQUFY_11690; acetolactate synthase I/III small subunit: ilvN.
(7) (S)-2-Aceto-2-hydroxybutanoate <=> (R)-3-Hydroxy-3-methyl-2-oxopentanoate (R05069, EC 1.1.1.86). Catalysed by ketol-acid reductoisomerase: ilvC.
(8) (R)-3-Hydroxy-3-methyl-2-oxopentanoate => (R)-2,3-Dihydroxy-3-methylpentanoate. (R)-2,3-Dihydroxy-3-methylpentanoate + NADP+ <=> (R)-3-Hydroxy-3-methyl-2-oxopentanoate + NADPH + H+ (R05068, EC 1.1.1.86). Catalysed by ketol-acid reductoisomerase: ilvC.
(9) (R)-2,3-Dihydroxy-3-methylpentanoate <=> (S)-3-Methyl-2-oxopentanoic acid. (R)-2,3-Dihydroxy-3-methylpentanoate <=> (S)-3-Methyl-2-oxopentanoic acid + H2O (R05070, EC 4.2.1.9). Catalysed by dihydroxy-acid dehydratase: ilvD.
(10) (S)-3-Methyl-2-oxopentanoic acid <=> L-Isoleucine. L-Isoleucine + 2-Oxoglutarate <=> (S)-3-Methyl-2-oxopentanoic acid + L-Glutamate (R02199, EC 2.6.1.42). Catalysed by branched-chain amino acid aminotransferase: ACQUFY_18150.

[De novo purine biosynthesis, PRPP + glutamine => IMP (module M00048, complete in this genome)]
(1) 5-Phospho-alpha-D-ribose 1-diphosphate + L-Glutamine <=> 5-Phosphoribosylamine. 5-Phosphoribosylamine + Diphosphate + L-Glutamate <=> L-Glutamine + 5-Phospho-alpha-D-ribose 1-diphosphate + H2O (R01072, EC 2.4.2.14). Catalysed by amidophosphoribosyltransferase: purF (ACQUFY_06965).
(2) 5-Phosphoribosylamine <=> 5'-Phosphoribosylglycinamide. Reaction R04144.
(3) 5'-Phosphoribosylglycinamide <=> 5'-Phosphoribosyl-N-formylglycinamide. 10-Formyltetrahydrofolate + 5'-Phosphoribosylglycinamide <=> Tetrahydrofolate + 5'-Phosphoribosyl-N-formylglycinamide (R04325, EC 2.1.2.2). Catalysed by phosphoribosylglycinamide formyltransferase 1: purN (ACQUFY_13695).
(4) 5'-Phosphoribosyl-N-formylglycinamide <=> 2-(Formamido)-N1-(5'-phosphoribosyl)acetamidine. ATP + 5'-Phosphoribosyl-N-formylglycinamide + L-Glutamine + H2O <=> ADP + Orthophosphate + 2-(Formamido)-N1-(5'-phosphoribosyl)acetamidine + L-Glutamate (R04463, EC 6.3.5.3). Catalysed by phosphoribosylformylglycinamidine synthase: purL (ACQUFY_10250).
(5) 2-(Formamido)-N1-(5'-phosphoribosyl)acetamidine <=> Aminoimidazole ribotide. ATP + 2-(Formamido)-N1-(5'-phosphoribosyl)acetamidine <=> ADP + Orthophosphate + Aminoimidazole ribotide (R04208, EC 6.3.3.1). Catalysed by phosphoribosylformylglycinamidine cyclo-ligase: purM (ACQUFY_13940).
(6) Aminoimidazole ribotide <=> 5-Carboxyamino-1-(5-phospho-D-ribosyl)imidazole. Reaction R07404.
(7) 5-Carboxyamino-1-(5-phospho-D-ribosyl)imidazole <=> 1-(5-Phospho-D-ribosyl)-5-amino-4-imidazolecarboxylate. Reaction R07405.
(8) 1-(5-Phospho-D-ribosyl)-5-amino-4-imidazolecarboxylate <=> 1-(5'-Phosphoribosyl)-5-amino-4-(N-succinocarboxamide)-imidazole. Reaction R04591.
(9) 1-(5'-Phosphoribosyl)-5-amino-4-(N-succinocarboxamide)-imidazole <=> 1-(5'-Phosphoribosyl)-5-amino-4-imidazolecarboxamide. 1-(5'-Phosphoribosyl)-5-amino-4-(N-succinocarboxamide)-imidazole <=> Fumarate + 1-(5'-Phosphoribosyl)-5-amino-4-imidazolecarboxamide (R04559, EC 4.3.2.2). Catalysed by adenylosuccinate lyase: purB (ACQUFY_14175).
(10) 1-(5'-Phosphoribosyl)-5-amino-4-imidazolecarboxamide <=> 1-(5'-Phosphoribosyl)-5-formamido-4-imidazolecarboxamide. 10-Formyltetrahydrofolate + 1-(5'-Phosphoribosyl)-5-amino-4-imidazolecarboxamide <=> Tetrahydrofolate + 1-(5'-Phosphoribosyl)-5-formamido-4-imidazolecarboxamide (R04560, EC 2.1.2.3). Catalysed by phosphoribosylaminoimidazolecarboxamide formyltransferase / IMP cyclohydrolase: purH (ACQUFY_14920).
(11) 1-(5'-Phosphoribosyl)-5-formamido-4-imidazolecarboxamide <=> IMP. IMP + H2O <=> 1-(5'-Phosphoribosyl)-5-formamido-4-imidazolecarboxamide (R01127, EC 3.5.4.10). Catalysed by phosphoribosylaminoimidazolecarboxamide formyltransferase / IMP cyclohydrolase: purH.

[Heme biosynthesis, plants and bacteria, glutamate => heme (module M00121, complete in this genome)]
(1) L-Glutamate <=> L-Glutamyl-tRNA(Glu). tRNA(Glu) + L-Glutamate + ATP <=> L-Glutamyl-tRNA(Glu) + Diphosphate + AMP (R05578, EC 6.1.1.17). Catalysed by glutamyl-tRNA synthetase: gltX (ACQUFY_07540).
(2) L-Glutamyl-tRNA(Glu) <=> (S)-4-Amino-5-oxopentanoate. L-Glutamyl-tRNA(Glu) + NADPH + H+ <=> (S)-4-Amino-5-oxopentanoate + tRNA(Glu) + NADP+ (R04109, EC 1.2.1.70). Catalysed by glutamyl-tRNA reductase: hemA (ACQUFY_03480).
(3) (S)-4-Amino-5-oxopentanoate <=> 5-Aminolevulinate. Reaction R02272.
(4) 5-Aminolevulinate <=> Porphobilinogen. 2 5-Aminolevulinate <=> Porphobilinogen + 2 H2O (R00036, EC 4.2.1.24). Catalysed by porphobilinogen synthase: hemB (ACQUFY_16070).
(5) Porphobilinogen <=> Hydroxymethylbilane. 4 Porphobilinogen + H2O <=> Hydroxymethylbilane + 4 Ammonia (R00084, EC 2.5.1.61). Catalysed by hydroxymethylbilane synthase: hemC (ACQUFY_14425).
(6) Hydroxymethylbilane <=> Uroporphyrinogen III. Reaction R03165.
(7) Uroporphyrinogen III <=> Coproporphyrinogen III. Uroporphyrinogen III <=> Coproporphyrinogen III + 4 CO2 (R03197, EC 4.1.1.37). Catalysed by uroporphyrinogen decarboxylase: hemE (ACQUFY_00425).
(8) Coproporphyrinogen III <=> Protoporphyrinogen IX. Coproporphyrinogen III + Oxygen <=> Protoporphyrinogen IX + 2 CO2 + 2 H2O (R03220, EC 1.3.3.3). Catalysed by coproporphyrinogen III oxidase: hemF (ACQUFY_00960), hemF (ACQUFY_11750).
(9) Protoporphyrinogen IX <=> Protoporphyrin. Reaction R03222 or R09489 or R12605.
(10) Protoporphyrin <=> Heme. Protoporphyrin + Fe2+ <=> Heme + 2 H+ (R00310, EC 4.98.1.1). Catalysed by protoporphyrin/coproporphyrin ferrochelatase: hemH (ACQUFY_14000).

[Histidine biosynthesis, PRPP => histidine (module M00026, complete in this genome)]
(1) 5-Phospho-alpha-D-ribose 1-diphosphate <=> 1-(5-Phospho-D-ribosyl)-ATP. 1-(5-Phospho-D-ribosyl)-ATP + Diphosphate <=> ATP + 5-Phospho-alpha-D-ribose 1-diphosphate (R01071, EC 2.4.2.17). Catalysed by ATP phosphoribosyltransferase: hisG (ACQUFY_03105).
(2) 1-(5-Phospho-D-ribosyl)-ATP <=> Phosphoribosyl-AMP. Reaction R04035.
(3) Phosphoribosyl-AMP <=> 5-(5-Phospho-D-ribosylaminoformimino)-1-(5-phosphoribosyl)-imidazole-4-carboxamide. Phosphoribosyl-AMP + H2O <=> 5-(5-Phospho-D-ribosylaminoformimino)-1-(5-phosphoribosyl)-imidazole-4-carboxamide (R04037, EC 3.5.4.19). Catalysed by phosphoribosyl-AMP cyclohydrolase: hisI (ACQUFY_03135).
(4) 5-(5-Phospho-D-ribosylaminoformimino)-1-(5-phosphoribosyl)-imidazole-4-carboxamide <=> N-(5'-Phospho-D-1'-ribulosylformimino)-5-amino-1-(5''-phospho-D-ribosyl)-4-imidazolecarboxamide. Reaction R04640.
(5) N-(5'-Phospho-D-1'-ribulosylformimino)-5-amino-1-(5''-phospho-D-ribosyl)-4-imidazolecarboxamide <=> D-erythro-1-(Imidazol-4-yl)glycerol 3-phosphate. N-(5'-Phospho-D-1'-ribulosylformimino)-5-amino-1-(5''-phospho-D-ribosyl)-4-imidazolecarboxamide + L-Glutamine <=> D-erythro-1-(Imidazol-4-yl)glycerol 3-phosphate + 1-(5'-Phosphoribosyl)-5-amino-4-imidazolecarboxamide + L-Glutamate (R04558, EC 4.3.2.10). Catalysed by imidazole glycerol-phosphate synthase subunit HisF: hisF (ACQUFY_03130); imidazole glycerol-phosphate synthase subunit HisH: hisH (ACQUFY_03120).
(6) D-erythro-1-(Imidazol-4-yl)glycerol 3-phosphate <=> 3-(Imidazol-4-yl)-2-oxopropyl phosphate. Reaction R03457.
(7) 3-(Imidazol-4-yl)-2-oxopropyl phosphate <=> L-Histidinol phosphate. L-Histidinol phosphate + 2-Oxoglutarate <=> 3-(Imidazol-4-yl)-2-oxopropyl phosphate + L-Glutamate (R03243, EC 2.6.1.9). Catalysed by histidinol-phosphate aminotransferase: hisC (ACQUFY_06165).
(8) L-Histidinol phosphate <=> L-Histidinol. Reaction R03013.
(9) L-Histidinol <=> L-Histidinal. L-Histidinol + NAD+ <=> L-Histidinal + NADH + H+ (R03012, EC 1.1.1.23). Catalysed by histidinol dehydrogenase: hisD (ACQUFY_03110).
(10) L-Histidinal <=> L-Histidine. L-Histidinal + H2O + NAD+ <=> L-Histidine + NADH + H+ (R01163, EC 1.1.1.23). Catalysed by histidinol dehydrogenase: hisD.

[Pyrimidine ribonucleotide biosynthesis, UMP => UDP/UTP,CDP/CTP (module M00052, complete in this genome)]
(1) UMP <=> UDP. ATP + UMP <=> ADP + UDP (R00158, EC 2.7.4.22). Catalysed by uridylate kinase: pyrH (ACQUFY_07885).
(2) UDP <=> UTP. ATP + UDP <=> ADP + UTP (R00156, EC 2.7.4.6). Catalysed by nucleoside-diphosphate kinase: ndk (ACQUFY_10080).
(3) UTP <=> CTP. ATP + UTP + Ammonia <=> ADP + Orthophosphate + CTP (R00571, EC 6.3.4.2). Catalysed by CTP synthase: ACQUFY_08770. Alternatively: ATP + UTP + L-Glutamine + H2O <=> ADP + Orthophosphate + CTP + L-Glutamate (R00573, EC 6.3.4.2). Catalysed by CTP synthase: ACQUFY_08770.
(4) CTP <=> CDP. ATP + CDP <=> ADP + CTP (R00570, EC 2.7.4.6). Catalysed by nucleoside-diphosphate kinase: ndk.

[Glycolysis, core module involving three-carbon compounds (module M00002, complete in this genome)]
(1) Glycerone phosphate <=> D-Glyceraldehyde 3-phosphate. D-Glyceraldehyde 3-phosphate <=> Glycerone phosphate (R01015, EC 5.3.1.1). Catalysed by triosephosphate isomerase (TIM): tpiA (ACQUFY_11645).
(2) D-Glyceraldehyde 3-phosphate <=> 3-Phospho-D-glyceroyl phosphate. D-Glyceraldehyde 3-phosphate + Orthophosphate + NAD+ <=> 3-Phospho-D-glyceroyl phosphate + NADH + H+ (R01061, EC 1.2.1.12). Catalysed by glyceraldehyde 3-phosphate dehydrogenase (phosphorylating): gap (ACQUFY_14255).
(3) 3-Phospho-D-glyceroyl phosphate <=> 3-Phospho-D-glycerate. Reaction R01512.
(4) 3-Phospho-D-glycerate <=> 2-Phospho-D-glycerate. 2-Phospho-D-glycerate <=> 3-Phospho-D-glycerate (R01518, EC 5.4.2.11). Catalysed by 2,3-bisphosphoglycerate-dependent phosphoglycerate mutase: gpmA (ACQUFY_15715).
(5) 2-Phospho-D-glycerate <=> Phosphoenolpyruvate. 2-Phospho-D-glycerate <=> Phosphoenolpyruvate + H2O (R00658, EC 4.2.1.11). Catalysed by enolase 1/2/3: eno (ACQUFY_08780).
(6) Phosphoenolpyruvate <=> Pyruvate. ATP + Pyruvate <=> ADP + Phosphoenolpyruvate (R00200, EC 2.7.1.40). Catalysed by pyruvate kinase: pyk (ACQUFY_04850).

[Pentose phosphate pathway, oxidative phase, glucose-6P => ribulose-5P (module M00006, complete in this genome)]
(1) beta-D-Glucose 6-phosphate <=> D-Glucono-1,5-lactone 6-phosphate. beta-D-Glucose 6-phosphate + NADP+ <=> D-Glucono-1,5-lactone 6-phosphate + NADPH + H+ (R02736, EC 1.1.1.363, 1.1.1.49). Catalysed by glucose-6-phosphate 1-dehydrogenase: zwf (ACQUFY_02650), zwf (ACQUFY_05365), zwf (ACQUFY_19575). Alternatively: beta-D-Glucose 6-phosphate + NAD+ <=> D-Glucono-1,5-lactone 6-phosphate + NADH + H+ (R10907, EC 1.1.1.363). Catalysed by glucose-6-phosphate 1-dehydrogenase: zwf.
(2) D-Glucono-1,5-lactone 6-phosphate <=> 6-Phospho-D-gluconate. D-Glucono-1,5-lactone 6-phosphate + H2O <=> 6-Phospho-D-gluconate (R02035, EC 3.1.1.31). Catalysed by 6-phosphogluconolactonase: pgl (ACQUFY_05370).
(3) 6-Phospho-D-gluconate <=> D-Ribulose 5-phosphate. 6-Phospho-D-gluconate + NADP+ <=> D-Ribulose 5-phosphate + CO2 + NADPH + H+ (R01528, EC 1.1.1.44). Catalysed by 6-phosphogluconate dehydrogenase: gndA (ACQUFY_21780). Alternatively: 6-Phospho-D-gluconate + NAD+ <=> D-Ribulose 5-phosphate + CO2 + NADH + H+ (R10221, EC 1.1.1.343). Catalysed by 6-phosphogluconate dehydrogenase: gndA.

[Pyrimidine deoxyribonucleotide biosynthesis, UDP => dTTP (module M00938, complete in this genome)]
(1) UDP <=> dUDP. Reaction R02018.
(2) dUDP <=> dUTP. ATP + dUDP <=> ADP + dUTP (R02331, EC 2.7.4.6). Catalysed by nucleoside-diphosphate kinase: ndk.
(3) dUTP <=> dUMP. dUTP + H2O <=> dUMP + Diphosphate (R02100, EC 3.6.1.23). Catalysed by dUTP diphosphatase: dut (ACQUFY_13720).
(4) dUMP <=> dTMP. dUMP + 5,10-Methylenetetrahydrofolate <=> Dihydrofolate + dTMP (R02101, EC 2.1.1.45). Catalysed by thymidylate synthase: ACQUFY_12990.
(5) dTMP <=> dTDP. ATP + dTMP <=> ADP + dTDP (R02094, EC 2.7.4.9). Catalysed by dTMP kinase: tmk (ACQUFY_10195).
(6) dTDP <=> dTTP. ATP + dTDP <=> ADP + dTTP (R02093, EC 2.7.4.6). Catalysed by nucleoside-diphosphate kinase: ndk.

[ADP-LDmanHep biosynthesis, sedoheptulose-7P => ADP-LDmanHep (module M00064, complete in this genome)]
(1) Sedoheptulose 7-phosphate <=> D-glycero-beta-D-manno-Heptose 7-phosphate (R05645, EC 5.3.1.28). Catalysed by D-sedoheptulose 7-phosphate isomerase: ACQUFY_01330.
(2) D-glycero-beta-D-manno-Heptose 7-phosphate <=> D-glycero-beta-D-manno-Heptose 1,7-bisphosphate. Reaction R05646.
(3) D-glycero-beta-D-manno-Heptose 1,7-bisphosphate <=> D-glycero-beta-D-manno-Heptose 1-phosphate. D-glycero-beta-D-manno-Heptose 1,7-bisphosphate + H2O <=> D-glycero-beta-D-manno-Heptose 1-phosphate + Orthophosphate (R05647, EC 3.1.3.82). Catalysed by D-glycero-D-manno-heptose 1,7-bisphosphate phosphatase: gmhB (ACQUFY_14795).
(4) D-glycero-beta-D-manno-Heptose 1-phosphate <=> ADP-D-glycero-beta-D-manno-heptose. ATP + D-glycero-beta-D-manno-Heptose 1-phosphate <=> Diphosphate + ADP-D-glycero-beta-D-manno-heptose (R05644, EC 2.7.7.70). Catalysed by D-glycero-beta-D-manno-heptose 1-phosphate adenylyltransferase: rfaE2 (ACQUFY_16585).
(5) ADP-D-glycero-beta-D-manno-heptose <=> ADP-L-glycero-beta-D-manno-heptose (R05176, EC 5.1.3.20). Catalysed by ADP-L-glycero-D-manno-heptose 6-epimerase: rfaD (ACQUFY_13130).

[Biotin biosynthesis, pimeloyl-ACP/CoA => biotin (module M00123, complete in this genome)]
(1) Pimeloyl-[acyl-carrier protein] <=> 8-Amino-7-oxononanoate. Pimeloyl-[acyl-carrier protein] + L-Alanine <=> 8-Amino-7-oxononanoate + Acyl-carrier protein + CO2 (R10124, EC 2.3.1.47). Catalysed by 8-amino-7-oxononanoate synthase: bioF (ACQUFY_21340).
(2) New starting compound: Pimeloyl-CoA <=> 8-Amino-7-oxononanoate. Pimeloyl-CoA + L-Alanine <=> 8-Amino-7-oxononanoate + CoA + CO2 (R03210, EC 2.3.1.47). Catalysed by 8-amino-7-oxononanoate synthase: bioF.
(3) 8-Amino-7-oxononanoate <=> 7,8-Diaminononanoate. Reaction R03231.
(4) 7,8-Diaminononanoate <=> Dethiobiotin. ATP + 7,8-Diaminononanoate + CO2 <=> ADP + Orthophosphate + Dethiobiotin (R03182, EC 6.3.3.3). Catalysed by dethiobiotin synthetase: bioD (ACQUFY_21350).
(5) Dethiobiotin <=> Biotin. Dethiobiotin + Sulfur donor + 2 S-Adenosyl-L-methionine + 2 e- + 2 H+ <=> Biotin + 2 L-Methionine + 2 5'-Deoxyadenosine (R01078, EC 2.8.1.6). Catalysed by biotin synthase: bioB (ACQUFY_21330).

[Leucine biosynthesis, 2-oxoisovalerate => 2-oxoisocaproate (module M00432, complete in this genome)]
(1) 3-Methyl-2-oxobutanoic acid + Acetyl-CoA <=> alpha-Isopropylmalate. alpha-Isopropylmalate + CoA <=> Acetyl-CoA + 3-Methyl-2-oxobutanoic acid + H2O (R01213, EC 2.3.3.13). Catalysed by 2-isopropylmalate synthase: leuA (ACQUFY_03440).
(2) alpha-Isopropylmalate => (2R,3S)-3-Isopropylmalate. alpha-Isopropylmalate <=> 2-Isopropylmaleate + H2O (R03968, EC 4.2.1.33). Catalysed by 3-isopropylmalate/(R)-2-methylmalate dehydratase large subunit: leuC (ACQUFY_06895); 3-isopropylmalate/(R)-2-methylmalate dehydratase small subunit: leuD (ACQUFY_06900). Then: (2R,3S)-3-Isopropylmalate <=> 2-Isopropylmaleate + H2O (R04001, EC 4.2.1.33). Catalysed by 3-isopropylmalate/(R)-2-methylmalate dehydratase large subunit: leuC; 3-isopropylmalate/(R)-2-methylmalate dehydratase small subunit: leuD.
(3) (2R,3S)-3-Isopropylmalate <=> 4-Methyl-2-oxopentanoate. (2R,3S)-3-Isopropylmalate + NAD+ <=> (2S)-2-Isopropyl-3-oxosuccinate + NADH + H+ (R04426, EC 1.1.1.85). Catalysed by 3-isopropylmalate dehydrogenase: leuB (ACQUFY_06905). Then: 4-Methyl-2-oxopentanoate + CO2 <=> (2S)-2-Isopropyl-3-oxosuccinate (R01652). Non-enzymatic.

[Lipoic acid biosynthesis, plants and bacteria, octanoyl-ACP => dihydrolipoyl-E2/H (module M00881, complete in this genome)]
(1) Octanoyl-[acp] <=> [Lipoyl-carrier protein E2]-N6-octanoyl-L-lysine. Octanoyl-[acp] + Lipoyl-carrier protein E2 <=> [Lipoyl-carrier protein E2]-N6-octanoyl-L-lysine + Acyl-carrier protein (R12427, EC 2.3.1.181). Catalysed by lipoyl(octanoyl) transferase: lipB (ACQUFY_16520).
(2) [Lipoyl-carrier protein E2]-N6-octanoyl-L-lysine <=> Enzyme N6-(dihydrolipoyl)lysine. [Lipoyl-carrier protein E2]-N6-octanoyl-L-lysine + [Fe-S] cluster scaffold protein carrying a [4Fe-4S]2+ cluster + 2 S-Adenosyl-L-methionine + 2 Reduced [2Fe-2S] ferredoxin + 8 H+ <=> Enzyme N6-(dihydrolipoyl)lysine + [Fe-S] cluster scaffold protein + 2 Hydrogen sulfide + 4 Fe2+ + 2 L-Methionine + 2 5'-Deoxyadenosine + 2 Oxidized [2Fe-2S] ferredoxin (R12423, EC 2.8.1.8). Catalysed by lipoyl synthase: lipA (ACQUFY_16515).
(3) From the substrate of step 1: Octanoyl-[acp] <=> [Glycine cleavage system H]-N6-octanoyl-L-lysine. Octanoyl-[acp] + Glycine cleavage system H <=> [Glycine cleavage system H]-N6-octanoyl-L-lysine + Acyl-carrier protein (R12428, EC 2.3.1.181). Catalysed by lipoyl(octanoyl) transferase: lipB.
(4) [Glycine cleavage system H]-N6-octanoyl-L-lysine <=> Dihydrolipoylprotein. [Glycine cleavage system H]-N6-octanoyl-L-lysine + [Fe-S] cluster scaffold protein carrying a [4Fe-4S]2+ cluster + 2 S-Adenosyl-L-methionine + 2 Reduced [2Fe-2S] ferredoxin + 8 H+ <=> Dihydrolipoylprotein + [Fe-S] cluster scaffold protein + 2 Hydrogen sulfide + 4 Fe2+ + 2 L-Methionine + 2 5'-Deoxyadenosine + 2 Oxidized [2Fe-2S] ferredoxin (R12424, EC 2.8.1.8). Catalysed by lipoyl synthase: lipA.

[UDP-MurNAc biosynthesis, Fru-6P => UDP-MurNAc (module M00995, complete in this genome)]
(1) D-Fructose 6-phosphate <=> D-Glucosamine 6-phosphate. L-Glutamine + D-Fructose 6-phosphate <=> L-Glutamate + D-Glucosamine 6-phosphate (R00768, EC 2.6.1.16). Catalysed by glutamine---fructose-6-phosphate transaminase (isomerizing): glmS (ACQUFY_01795).
(2) D-Glucosamine 6-phosphate <=> alpha-D-Glucosamine 1-phosphate. Reaction R02060.
(3) alpha-D-Glucosamine 1-phosphate <=> N-Acetyl-alpha-D-glucosamine 1-phosphate. Acetyl-CoA + alpha-D-Glucosamine 1-phosphate <=> CoA + N-Acetyl-alpha-D-glucosamine 1-phosphate (R05332, EC 2.3.1.157). Catalysed by bifunctional UDP-N-acetylglucosamine pyrophosphorylase / glucosamine-1-phosphate N-acetyltransferase: glmU (ACQUFY_01800).
(4) N-Acetyl-alpha-D-glucosamine 1-phosphate <=> UDP-N-acetyl-alpha-D-glucosamine. UTP + N-Acetyl-alpha-D-glucosamine 1-phosphate <=> Diphosphate + UDP-N-acetyl-alpha-D-glucosamine (R00416, EC 2.7.7.23). Catalysed by bifunctional UDP-N-acetylglucosamine pyrophosphorylase / glucosamine-1-phosphate N-acetyltransferase: glmU.
(5) UDP-N-acetyl-alpha-D-glucosamine <=> UDP-N-acetyl-3-(1-carboxyvinyl)-D-glucosamine. Phosphoenolpyruvate + UDP-N-acetyl-alpha-D-glucosamine <=> UDP-N-acetyl-3-(1-carboxyvinyl)-D-glucosamine + Orthophosphate (R00660, EC 2.5.1.7). Catalysed by UDP-N-acetylglucosamine 1-carboxyvinyltransferase: murA (ACQUFY_03100).
(6) UDP-N-acetyl-3-(1-carboxyvinyl)-D-glucosamine <=> UDP-N-acetylmuramate. Reaction R03191 or R03192.
